One subsystem of Path2Models BMID000000142394, a genome-scale metabolic model of Acinetobacter baumannii D1279779: 1 reaction and 1 gene.
The model assigns no subsystems; reactions are grouped by the KEGG pathway of their KEGG reaction, so a group may be only a fragment of its pathway. Arrows are two-way because the pipeline did not curate directions.

1. R05440, EC 1.14.12.-
   H(+) + NADH(2-) + ethylbenzene + dioxygen ⇌ cis-1,2-dihydro-3-ethylcatechol + NAD(+)  (intracellular)
   Genes: ABD1_08980

Subsystem: Ethylbenzene degradation